Carotenoid biosynthesis in an organism or community that the file does not name
Subsystem of sve_target_model_sco (kaist-sbml/gem), a genome-scale metabolic model of an organism or community that the file does not name. It holds 3 reactions and 2 genes.

1. prephytoene diphosphate:geranylgeranyl-diphosphate geranylgeranyltransferase
   15-cis-Phytoene + Diphosphate <=> Prephytoene  (cytoplasm)
   Genes: SVEN_RS31945 or SVEN_RS31940

2. geranylgeranyl-diphosphate:geranylgeranyl-diphosphate geranylgeranyltransferase
   Prephytoene + Diphosphate <=> 2 Geranylgeranyl diphosphate  (cytoplasm)
   Genes: SVEN_RS31945 or SVEN_RS31940

3. prephytoene diphosphate:geranylgeranyl-diphosphate geranylgeranyltransferase
   all-trans-Phytoene + Diphosphate <=> Prephytoene  (cytoplasm)
   Genes: SVEN_RS31945 or SVEN_RS31940

Genes: SVEN_RS31945, SVEN_RS31940